241209_NGAM_coef_update_GAM (AzizBenA/iABA974_SoF1_GEM): Alternate Carbon and Nitrogen source, Dipeptide Metabolism
Organism: an organism or community that the file does not name
14 reactions and 2 genes.
The model file names no subsystems; reactions are grouped by the subsystem or pathway that their identifiers have in BiGG, VMH, KEGG or MetaCyc, so a group may be only a fragment of its pathway.

1. 1 Pyrroline 2 carboxylate cyclation
   5-Amino-2-oxopentanoate ⇌ 1-Pyrroline-2-carboxylate + H2O + H+  (cytosol)
   Genes: none (spontaneous)

2. Aminopeptidase  Ala His
   L alaninylhistidine + H2O → L-Alanine + L-Histidine  (cytosol)
   Genes: AAFOLC_06230 or AAFOLC_18495

3. Aminopeptidase  Ala Leu
   L alaninylleucine + H2O → L-Alanine + L-Leucine  (cytosol)
   Genes: AAFOLC_06230 or AAFOLC_18495

4. Hydrolysis of Leucylleucine in the small intestine for cellular uptake, EC 3.4.13
   H2O + Leucylleucine ⇌ 2 L-Leucine  (cytosol)
   Genes: AAFOLC_06230 or AAFOLC_18495

5. Aminopeptidase  Ala Thr
   L alaninylthreonine + H2O → L-Alanine + L-Threonine  (cytosol)
   Genes: AAFOLC_06230 or AAFOLC_18495

6. Aminopeptidase  Ala Trp
   L alaninyltryptophan + H2O → L-Alanine + L-Tryptophan  (cytosol)
   Genes: AAFOLC_06230 or AAFOLC_18495

7. Aminopeptidase  Gly Gln
   L glycinylglutamine + H2O → L-Glutamine + Glycine  (cytosol)
   Genes: AAFOLC_06230 or AAFOLC_18495

8. Aminopeptidase  Gly Glu
   L glycinylglutamate + H2O → L-Glutamate + Glycine  (cytosol)
   Genes: AAFOLC_06230 or AAFOLC_18495

9. Aminopeptidase  Gly Met
   L Glycinylmethionine + H2O → Glycine + L-Methionine  (cytosol)
   Genes: AAFOLC_06230 or AAFOLC_18495

10. Aminopeptidase  Gly Ser
   L glycinylserine + H2O → Glycine + L-Serine  (cytosol)
   Genes: AAFOLC_06230 or AAFOLC_18495

11. Aminopeptidase  His Gly
   H2O + L histidinylglycine → Glycine + L-Histidine  (cytosol)
   Genes: AAFOLC_06230 or AAFOLC_18495

12. Aminopeptidase  His His
   H2O + L histidinylhistidine → 2 L-Histidine  (cytosol)
   Genes: AAFOLC_06230 or AAFOLC_18495

13. Hydrolysis of glycylycine for uptake
   Glycylglycine + H2O → 2 Glycine  (cytosol)
   Genes: AAFOLC_06230 or AAFOLC_18495

14. Hydrolysis of glycylphenylalanine, EC 3.4.11.2
   Glycylphenylalanine + H2O → Glycine + L-Phenylalanine  (cytosol)
   Genes: AAFOLC_06230 or AAFOLC_18495